iEco1345_Sakai (laurashub/BMI206IndividualProject): Transport, Outer Membrane Porin (part 1 of 2)
Organism: an organism or community that the file does not name
247 reactions and 4 genes.

1. (R)-Propane-1,2-diol transport via diffusion (extracellular to periplasm) (r_12PPDRTEX)
   (R)-Propane-1,2-diol [extracellular] ⇌ (R)-Propane-1,2-diol [periplasm]
   Genes: (ECs0268) or (ECs1012) or (ECs3104)

2. (S)-Propane-1,2-diol transport via diffusion (extracellular to periplasm) (r_12PPDSTEX)
   (S)-Propane-1,2-diol [extracellular] ⇌ (S)-Propane-1,2-diol [periplasm]
   Genes: (ECs0268) or (ECs1012) or (ECs3104)

3. 23cAMP transport via diffusion (extracellular to periplasm) (r_23CAMPTEX)
   2',3'-Cyclic AMP [extracellular] ⇌ 2',3'-Cyclic AMP [periplasm]
   Genes: (ECs0268) or (ECs1012) or (ECs3104)

4. 23cCMP transport via diffusion (extracellular to periplasm) (r_23CCMPTEX)
   2',3'-Cyclic CMP [extracellular] ⇌ 2',3'-Cyclic CMP [periplasm]
   Genes: (ECs0268) or (ECs1012) or (ECs3104)

5. 23cGMP transport via diffusion (extracellular to periplasm) (r_23CGMPTEX)
   2',3'-Cyclic GMP [extracellular] ⇌ 2',3'-Cyclic GMP [periplasm]
   Genes: (ECs0268) or (ECs1012) or (ECs3104)

6. 23cUMP transport via diffusion (extracellular to periplasm) (r_23CUMPTEX)
   2',3'-Cyclic UMP [extracellular] ⇌ 2',3'-Cyclic UMP [periplasm]
   Genes: (ECs0268) or (ECs1012) or (ECs3104)

7. 2,3-diaminopropionate transport via diffusion (r_23DAPPATEX)
   2,3-diaminopropionate [extracellular] ⇌ 2,3-diaminopropionate [periplasm]
   Genes: (ECs0268) or (ECs1012) or (ECs3104)

8. meso-2,6-Diaminoheptanedioate transport via diffusion (extracellular to periplasm) (r_26DAHTEX)
   meso-2,6-Diaminoheptanedioate [extracellular] ⇌ meso-2,6-Diaminoheptanedioate [periplasm]
   Genes: (ECs0268) or (ECs1012) or (ECs3104)

9. dihydroxyphenylacetaldehyde transport via diffusion (extracellular to periplasm) (r_34DHPACTEX)
   3,4-Dihydroxyphenylacetaldehyde [extracellular] ⇌ 3,4-Dihydroxyphenylacetaldehyde [periplasm]
   Genes: (ECs0268) or (ECs1012) or (ECs3104)

10. 3AMP transport via diffusion (extracellular to periplasm) (r_3AMPTEX)
   3'-AMP [extracellular] ⇌ 3'-AMP [periplasm]
   Genes: (ECs0268) or (ECs1012) or (ECs3104)

11. 3CMP transport via diffusion (extracellular to periplasm) (r_3CMPTEX)
   3'-cmp [extracellular] ⇌ 3'-cmp [periplasm]
   Genes: (ECs0268) or (ECs1012) or (ECs3104)

12. 3GMP transport via diffusion (extracellular to periplasm) (r_3GMPTEX)
   3'-GMP [extracellular] ⇌ 3'-GMP [periplasm]
   Genes: (ECs0268) or (ECs1012) or (ECs3104)

13. LalaDgluMdap (tripeptide) transport via diffusion (extracellular to periplasm) (r_3PEPTTEX)
   L-alanine-D-glutamate-meso-2,6-diaminoheptanedioate [extracellular] ⇌ L-alanine-D-glutamate-meso-2,6-diaminoheptanedioate [periplasm]
   Genes: (ECs0268) or (ECs1012) or (ECs3104)

14. 3UMP transport via diffusion (extracellular to periplasm) (r_3UMPTEX)
   3'-UMP [extracellular] ⇌ 3'-UMP [periplasm]
   Genes: (ECs0268) or (ECs1012) or (ECs3104)

15. 4-hydroxyphenylacetaldehyde transport via diffusion (extracellular to periplasm) (r_4HOXPACDTEX)
   4-Hydroxyphenylacetaldehyde [extracellular] ⇌ 4-Hydroxyphenylacetaldehyde [periplasm]
   Genes: (ECs0268) or (ECs1012) or (ECs3104)

16. LalaDgluMdapDala (pentapeptide) transport via diffusion (extracellular to periplasm) (r_4PEPTTEX)
   L-alanine-D-glutamate-meso-2,6-diaminoheptanedioate-D-alanine [extracellular] ⇌ L-alanine-D-glutamate-meso-2,6-diaminoheptanedioate-D-alanine [periplasm]
   Genes: (ECs0268) or (ECs1012) or (ECs3104)

17. 5-Dehydro-D-gluconate transport via diffusion (extracellular to periplasm) (r_5DGLCNTEX)
   5-Dehydro-D-gluconate [extracellular] ⇌ 5-Dehydro-D-gluconate [periplasm]
   Genes: (ECs0268) or (ECs1012) or (ECs3104)

18. 4-aminobutyrate transport via diffusion (extracellular to periplasm) (r_ABUTTEX)
   4-Aminobutanoate [extracellular] ⇌ 4-Aminobutanoate [periplasm]
   Genes: (ECs0268) or (ECs1012) or (ECs3104)

19. acetoacetate transport via diffusion (extracellular to periplasm) (r_ACACTEX)
   Acetoacetate [extracellular] ⇌ Acetoacetate [periplasm]
   Genes: (ECs0268) or (ECs1012) or (ECs3104)

20. acetaldehyde transport via diffusion (extracellular to periplasm) (r_ACALDTEX)
   Acetaldehyde [extracellular] ⇌ Acetaldehyde [periplasm]
   Genes: (ECs0268) or (ECs1012) or (ECs3104)

21. N-acetyl-D-galactosamine 1-phosphate transport via diffusion (extracellular to periplasm) (r_ACGAL1PTEX)
   N-Acetyl-D-galactosamine 1-phosphate [extracellular] ⇌ N-Acetyl-D-galactosamine 1-phosphate [periplasm]
   Genes: (ECs0268) or (ECs1012) or (ECs3104)

22. N-acetyl-D-galactosamine transport via diffusion (extracellular to periplasm) (r_ACGALTEX)
   N-Acetyl-D-galactosamine [extracellular] ⇌ N-Acetyl-D-galactosamine [periplasm]
   Genes: (ECs0268) or (ECs1012) or (ECs3104)

23. N-acetyl-D-glucosamine 1-phosphate transport via diffusion (extracellular to periplasm) (r_ACGAM1PTEX)
   N-Acetyl-D-glucosamine 1-phosphate [extracellular] ⇌ N-Acetyl-D-glucosamine 1-phosphate [periplasm]
   Genes: (ECs0268) or (ECs1012) or (ECs3104)

24. N-Acetyl-D-glucosamine transport via diffusion (extracellular to periplasm) (r_ACGATEX)
   N-Acetyl-D-glucosamine [extracellular] ⇌ N-Acetyl-D-glucosamine [periplasm]
   Genes: (ECs0268) or (ECs1012) or (ECs3104)

25. N-acetyl-D-mannosamine transport via diffusion (extracellular to periplasm) (r_ACMANATEX)
   N-Acetyl-D-mannosamine [extracellular] ⇌ N-Acetyl-D-mannosamine [periplasm]
   Genes: (ECs0268) or (ECs1012) or (ECs3104)

26. N-acetylmuramate transport via diffusion (extracellular to periplasm) (r_ACMUMTEX)
   N-Acetylmuramate [extracellular] → N-Acetylmuramate [periplasm]
   Genes: (ECs0268) or (ECs1012) or (ECs3104)

27. O-Acetyl-L-serine transport via diffusion (extracellular to periplasm) (r_ACSERTEX)
   O-Acetyl-L-serine [extracellular] ⇌ O-Acetyl-L-serine [periplasm]
   Genes: (ECs0268) or (ECs1012) or (ECs3104)

28. Acetate transport via diffusion (extracellular to periplasm) (r_ACTEX)
   Acetate [extracellular] ⇌ Acetate [periplasm]
   Genes: (ECs0268) or (ECs1012) or (ECs3104)

29. adenine transport via diffusion (extracellular to periplasm) (r_ADETEX)
   Adenine [extracellular] ⇌ Adenine [periplasm]
   Genes: (ECs0268) or (ECs1012) or (ECs3104)

30. agmatine transport via diffusion (extracellular to periplasm) (r_AGMTEX)
   Agmatine [extracellular] ⇌ Agmatine [periplasm]
   Genes: (ECs0268) or (ECs1012) or (ECs3104)

31. alpha-ketoglutarate transport via diffusion (extracellular to periplasm) (r_AKGTEX)
   2-Oxoglutarate [extracellular] ⇌ 2-Oxoglutarate [periplasm]
   Genes: (ECs0268) or (ECs1012) or (ECs3104)

32. D-alanyl-D-alanine (DalaDala) transport via diffusion (extracellular to periplasm) (r_ALAALATEX)
   D-Alanyl-D-alanine [extracellular] ⇌ D-Alanyl-D-alanine [periplasm]
   Genes: (ECs0268) or (ECs1012) or (ECs3104)

33. L-alanine transport via diffusion (extracellular to periplasm) (r_ALATEX)
   L-Alanine [extracellular] ⇌ L-Alanine [periplasm]
   Genes: (ECs0268) or (ECs1012) or (ECs3104)

34. Allose transport via diffusion (extracellular to periplasm) (r_ALLTEX)
   D-Allose [extracellular] ⇌ D-Allose [periplasm]
   Genes: (ECs0268) or (ECs1012) or (ECs3104)

35. allantoin transport via diffusion (extracellular to periplasm) (r_ALLTNTEX)
   Allantoin [extracellular] ⇌ Allantoin [periplasm]
   Genes: (ECs0268) or (ECs1012) or (ECs3104)

36. AMP transport via diffusion (extracellular to periplasm) (r_AMPTEX)
   AMP [extracellular] ⇌ AMP [periplasm]
   Genes: (ECs1012) or (ECs3104) or (ECs0268)

37. GlcNAc-anhMurNAc transport via diffusion (extracellular to periplasm) (r_ANHGMTEX)
   N-Acetyl-D-glucosamine(anhydrous)N-Acetylmuramic acid [extracellular] ⇌ N-Acetyl-D-glucosamine(anhydrous)N-Acetylmuramic acid [periplasm]
   Genes: (ECs0268) or (ECs1012) or (ECs3104)

38. L-arabinose transport via diffusion (extracellular to periplasm) (r_ARBTEX)
   L-Arabinose [extracellular] ⇌ L-Arabinose [periplasm]
   Genes: (ECs0268) or (ECs1012) or (ECs3104)

39. L-arginine transport via diffusion (extracellular to periplasm) (r_ARGTEX)
   L-Arginine [extracellular] ⇌ L-Arginine [periplasm]
   Genes: (ECs0268) or (ECs1012) or (ECs3104)

40. L-ascorbate transport via diffusion (extracellular to periplasm) (r_ASCBTEX)
   L-Ascorbate [extracellular] ⇌ L-Ascorbate [periplasm]
   Genes: (ECs0268) or (ECs1012) or (ECs3104)

41. L-asparagine transport via diffusion (extracellular to periplasm) (r_ASNTEX)
   L-Asparagine [extracellular] ⇌ L-Asparagine [periplasm]
   Genes: (ECs0268) or (ECs1012) or (ECs3104)

42. arsenite transport via diffusion (extracellular to periplasm) (r_ASO3TEX)
   arsenite [extracellular] ⇌ arsenite [periplasm]
   Genes: (ECs0268) or (ECs1012) or (ECs3104)

43. L-aspartate transport via diffusion (extracellular to periplasm) (r_ASPTEX)
   L-Aspartate [extracellular] ⇌ L-Aspartate [periplasm]
   Genes: (ECs0268) or (ECs1012) or (ECs3104)

44. beta-alanine transport via diffusion (extracellular to periplasm) (r_BALATEX)
   beta-Alanine [extracellular] ⇌ beta-Alanine [periplasm]
   Genes: (ECs0268) or (ECs1012) or (ECs3104)

45. butanesulfonate transport via diffusion (extracellular to periplasm) (r_BUTSO3TEX)
   butanesulfonate [extracellular] ⇌ butanesulfonate [periplasm]
   Genes: (ECs0268) or (ECs1012) or (ECs3104)

46. Butyrate transport via diffusion (extracellular to periplasm) (r_BUTTEX)
   Butyrate (n-C4:0) [extracellular] ⇌ Butyrate (n-C4:0) [periplasm]
   Genes: (ECs0268) or (ECs1012) or (ECs3104)

47. calcium (Ca+2) transport via diffusion (extracellular to periplasm) (r_CA2TEX)
   Calcium [extracellular] ⇌ Calcium [periplasm]
   Genes: (ECs0268) or (ECs1012) or (ECs3104)

48. cadmium (Cd+2) transport via diffusion (extracellular to periplasm) (r_CD2TEX)
   Cadmium [extracellular] ⇌ Cadmium [periplasm]
   Genes: (ECs0268) or (ECs1012) or (ECs3104)

49. L-Cysteinylglycine transport via diffusion (extracellular to periplasm) (r_CGLYTEX)
   Cys-Gly [extracellular] ⇌ Cys-Gly [periplasm]
   Genes: (ECs0268) or (ECs1012) or (ECs3104)

50. choline transport via diffusion (extracellular to periplasm) (r_CHLTEX)
   Choline [extracellular] ⇌ Choline [periplasm]
   Genes: (ECs0268) or (ECs1012) or (ECs3104)

51. citrate transport via diffusion (extracellular to periplasm) (r_CITTEX)
   Citrate [extracellular] ⇌ Citrate [periplasm]
   Genes: (ECs0268) or (ECs1012) or (ECs3104)

52. chloride (Cl-1) transport via diffusion (extracellular to periplasm) (r_CLTEX)
   Chloride [extracellular] ⇌ Chloride [periplasm]
   Genes: (ECs0268) or (ECs1012) or (ECs3104)

53. CMP transport via diffusion (extracellular to periplasm) (r_CMPTEX)
   CMP [extracellular] ⇌ CMP [periplasm]
   Genes: (ECs0268) or (ECs1012) or (ECs3104)

54. CO2 transport via diffusion (extracellular to periplasm) (r_CO2TEX)
   CO2 [extracellular] ⇌ CO2 [periplasm]
   Genes: (ECs0268) or (ECs1012) or (ECs3104)

55. cobalt (Co+2) transport via diffusion (extracellular to periplasm) (r_COBALT2TEX)
   Co2+ [extracellular] ⇌ Co2+ [periplasm]
   Genes: (ECs0268) or (ECs1012) or (ECs3104)

56. L-carnitine transport via diffusion (extracellular to periplasm) (r_CRNTEX)
   L-Carnitine [extracellular] ⇌ L-Carnitine [periplasm]
   Genes: (ECs0268) or (ECs1012) or (ECs3104)

57. cytosine transport via diffusion (extracellular to periplasm) (r_CSNTEX)
   Cytosine [extracellular] ⇌ Cytosine [periplasm]
   Genes: (ECs0268) or (ECs1012) or (ECs3104)

58. copper (Cu+2) transport via diffusion (extracellular to periplasm) (r_CU2TEX)
   Cu2+ [extracellular] ⇌ Cu2+ [periplasm]
   Genes: (ECs3104) or (ECs0268) or (ECs1012)

59. copper (Cu+1) transport via diffusion (extracellular to periplasm) (r_CUTEX)
   Cu+ [extracellular] ⇌ Cu+ [periplasm]
   Genes: (ECs0268) or (ECs1012) or (ECs3104)

60. Cyanide transport via diffusion (extracellular to periplasm) (r_CYANTEX)
   Hydrogen cyanide [extracellular] ⇌ Hydrogen cyanide [periplasm]
   Genes: (ECs0268) or (ECs1012) or (ECs3104)

61. Cyanate transport via diffusion (extracellular to periplasm) (r_CYNTTEX)
   Cyanate [extracellular] ⇌ Cyanate [periplasm]
   Genes: (ECs0268) or (ECs1012) or (ECs3104)

62. D-cysteine transport via diffusion (extracellular to periplasm) (r_CYSDTEX)
   D-Cysteine [extracellular] ⇌ D-Cysteine [periplasm]
   Genes: (ECs0268) or (ECs1012) or (ECs3104)

63. L-cysteine transport via diffusion (extracellular to periplasm) (r_CYSTEX)
   L-Cysteine [extracellular] ⇌ L-Cysteine [periplasm]
   Genes: (ECs0268) or (ECs1012) or (ECs3104)

64. cytidine transport via diffusion (extracellular to periplasm) (r_CYTDTEX)
   Cytidine [extracellular] ⇌ Cytidine [periplasm]
   Genes: (ECs0268) or (ECs1012) or (ECs3104)

65. D-Alanine transport via diffusion (extracellular to periplasm) (r_DALATEX)
   D-Alanine [extracellular] ⇌ D-Alanine [periplasm]
   Genes: (ECs0268) or (ECs1012) or (ECs3104)

66. dAMP transport via diffusion (extracellular to periplasm) (r_DAMPTEX)
   dAMP [extracellular] ⇌ dAMP [periplasm]
   Genes: (ECs0268) or (ECs1012) or (ECs3104)

67. 1,5-Diaminopentane transport via diffusion (extracellular to periplasm) (r_DAPTEX)
   1,5-Diaminopentane [extracellular] ⇌ 1,5-Diaminopentane [periplasm]
   Genes: (ECs0268) or (ECs1012) or (ECs3104)

68. Decanoate transport via diffusion (extracellular to periplasm) (r_DCATEX)
   Decanoate (n-C10:0) [extracellular] ⇌ Decanoate (n-C10:0) [periplasm]
   Genes: (ECs0268) or (ECs1012) or (ECs3104)

69. dCMP transport via diffusion (extracellular to periplasm) (r_DCMPTEX)
   dCMP [extracellular] ⇌ dCMP [periplasm]
   Genes: (ECs0268) or (ECs1012) or (ECs3104)

70. 2-dehydro-3-deoxy-D-gluconate transport via diffusion (extracellular to periplasm) (r_DDGLCNTEX)
   2-Dehydro-3-deoxy-D-gluconate [extracellular] ⇌ 2-Dehydro-3-deoxy-D-gluconate [periplasm]
   Genes: (ECs0268) or (ECs1012) or (ECs3104)

71. dGMP transport via diffusion (extracellular to periplasm) (r_DGMPTEX)
   dGMP [extracellular] ⇌ dGMP [periplasm]
   Genes: (ECs0268) or (ECs1012) or (ECs3104)

72. deoxyguanosine transport via diffusion (extracellular to periplasm) (r_DGSNTEX)
   Deoxyguanosine [extracellular] ⇌ Deoxyguanosine [periplasm]
   Genes: (ECs0268) or (ECs1012) or (ECs3104)

73. Dihydroxyacetone transport via diffusion (extracellular to periplasm) (r_DHATEX)
   Dihydroxyacetone [extracellular] ⇌ Dihydroxyacetone [periplasm]
   Genes: (ECs0268) or (ECs1012) or (ECs3104)

74. dIMP transport via diffusion (extracellular to periplasm) (r_DIMPTEX)
   dIMP [extracellular] ⇌ dIMP [periplasm]
   Genes: (ECs0268) or (ECs1012) or (ECs3104)

75. deoxyinosine transport via diffusion (extracellular to periplasm) (r_DINSTEX)
   Deoxyinosine [extracellular] ⇌ Deoxyinosine [periplasm]
   Genes: (ECs0268) or (ECs1012) or (ECs3104)

76. Dimethyl sulfoxide transport via diffusion (extracellular to periplasm) (r_DMSOTEX)
   Dimethyl sulfoxide [extracellular] ⇌ Dimethyl sulfoxide [periplasm]
   Genes: (ECs0268) or (ECs1012) or (ECs3104)

77. Dimethyl sulfide transport via diffusion (extracellular to periplasm) (r_DMSTEX)
   Dimethyl sulfide [extracellular] ⇌ Dimethyl sulfide [periplasm]
   Genes: (ECs0268) or (ECs1012) or (ECs3104)

78. dopamine transport via diffusion (extracellular to periplasm) (r_DOPATEX)
   Dopamine [extracellular] ⇌ Dopamine [periplasm]
   Genes: (ECs0268) or (ECs1012) or (ECs3104)

79. D-serine transport via diffusion (extracellular to periplasm) (r_DSERTEX)
   D-Serine [extracellular] ⇌ D-Serine [periplasm]
   Genes: (ECs0268) or (ECs1012) or (ECs3104)

80. dTMP transport via diffusion (extracellular to periplasm) (r_DTMPTEX)
   dTMP [extracellular] ⇌ dTMP [periplasm]
   Genes: (ECs0268) or (ECs1012) or (ECs3104)

81. dUMP transport via diffusion (extracellular to periplasm) (r_DUMPTEX)
   dUMP [extracellular] ⇌ dUMP [periplasm]
   Genes: (ECs0268) or (ECs1012) or (ECs3104)

82. D-lactate transport via diffusion (extracellular to periplasm) (r_D_LACTEX)
   D-Lactate [extracellular] ⇌ D-Lactate [periplasm]
   Genes: NONE

83. ethanolamine transport via diffusion (extracellular) (r_ETHATEX)
   Ethanolamine [extracellular] ⇌ Ethanolamine [periplasm]
   Genes: (ECs0268) or (ECs1012) or (ECs3104)

84. ethanesulfonate transport via diffusion (extracellular to periplasm) (r_ETHSO3TEX)
   ethanesulfonate [extracellular] ⇌ ethanesulfonate [periplasm]
   Genes: (ECs0268) or (ECs1012) or (ECs3104)

85. ethanol transport via diffusion (extracellular to periplasm) (r_ETOHTEX)
   Ethanol [extracellular] ⇌ Ethanol [periplasm]
   Genes: (ECs0268) or (ECs1012) or (ECs3104)

86. fructose 6-phosphate transport via diffusion (extracellular to periplasm) (r_F6PTEX)
   D-Fructose 6-phosphate [extracellular] ⇌ D-Fructose 6-phosphate [periplasm]
   Genes: (ECs0268) or (ECs1012) or (ECs3104)

87. formaldehyde transport via diffusion (extracellular to periplasm) (r_FALDTEX)
   Formaldehyde [extracellular] ⇌ Formaldehyde [periplasm]
   Genes: (ECs0268) or (ECs1012) or (ECs3104)

88. iron (II) transport via diffusion (extracellular to periplasm) (r_FE2TEX)
   Fe2+ [extracellular] ⇌ Fe2+ [periplasm]
   Genes: (ECs0268) or (ECs1012) or (ECs3104)

89. iron (III) transport via diffusion (extracellular to periplasm) (r_FE3TEX)
   Fe3+ [extracellular] ⇌ Fe3+ [periplasm]
   Genes: (ECs0268) or (ECs1012) or (ECs3104)

90. formate transport via diffusion (extracellular to periplasm) (r_FORTEX)
   Formate [extracellular] ⇌ Formate [periplasm]
   Genes: (ECs0268) or (ECs1012) or (ECs3104)

91. fructoselysine transporter via diffusion (extracellular) (r_FRULYSTEX)
   fructoselysine [extracellular] ⇌ fructoselysine [periplasm]
   Genes: (ECs0268) or (ECs1012) or (ECs3104)

92. D-fructose transport via diffusion (extracellular to periplasm) (r_FRUTEX)
   D-Fructose [extracellular] ⇌ D-Fructose [periplasm]
   Genes: (ECs0268) or (ECs1012) or (ECs3104)

93. D-fructuronate transport via diffusion (extracellular) (r_FRUURTEX)
   D-Fructuronate [extracellular] ⇌ D-Fructuronate [periplasm]
   Genes: (ECs0268) or (ECs1012) or (ECs3104)

94. L-fucose transport via diffusion (extracellular to periplasm) (r_FUCTEX)
   L-Fucose [extracellular] ⇌ L-Fucose [periplasm]
   Genes: (ECs0268) or (ECs1012) or (ECs3104)

95. Fumarate transport via diffusion (extracellular to periplasm) (r_FUMTEX)
   Fumarate [extracellular] ⇌ Fumarate [periplasm]
   Genes: (ECs0268) or (ECs1012) or (ECs3104)

96. D-glucose 1-phosphate transport via diffusion (r_G1PTEX)
   D-Glucose 1-phosphate [extracellular] ⇌ D-Glucose 1-phosphate [periplasm]
   Genes: (ECs0268) or (ECs1012) or (ECs3104)

97. glycero-3-phosphocholine transport via diffusion (extracellular to periplasm) (r_G3PCTEX)
   sn-Glycero-3-phosphocholine [extracellular] ⇌ sn-Glycero-3-phosphocholine [periplasm]
   Genes: (ECs0268) or (ECs1012) or (ECs3104)

98. glycero-3-phosphoethanolamine transport via diffusion (extracellular to periplasm) (r_G3PETEX)
   sn-Glycero-3-phosphoethanolamine [extracellular] ⇌ sn-Glycero-3-phosphoethanolamine [periplasm]
   Genes: (ECs0268) or (ECs1012) or (ECs3104)

99. glycerophoglycerol transport via diffusion (extracellular to periplasm) (r_G3PGTEX)
   Glycerophosphoglycerol [extracellular] ⇌ Glycerophosphoglycerol [periplasm]
   Genes: (ECs0268) or (ECs1012) or (ECs3104)

100. glycero-3-phospho-1-inositol transport via diffusion (extracellular to periplasm) (r_G3PITEX)
   sn-Glycero-3-phospho-1-inositol [extracellular] ⇌ sn-Glycero-3-phospho-1-inositol [periplasm]
   Genes: (ECs0268) or (ECs1012) or (ECs3104)

101. glycerophosphserine transport via diffusion (extracellular to periplasm) (r_G3PSTEX)
   Glycerophosphoserine [extracellular] ⇌ Glycerophosphoserine [periplasm]
   Genes: (ECs0268) or (ECs1012) or (ECs3104)

102. glucose 6-phosphate transport via diffusion (extracellular to periplasm) (r_G6PTEX)
   D-Glucose 6-phosphate [extracellular] ⇌ D-Glucose 6-phosphate [periplasm]
   Genes: (ECs0268) or (ECs1012) or (ECs3104)

103. D-galactose 1-phosphate transport via diffusion (extracellular to periplasm) (r_GAL1PTEX)
   alpha-D-Galactose 1-phosphate [extracellular] ⇌ alpha-D-Galactose 1-phosphate [periplasm]
   Genes: (ECs0268) or (ECs1012) or (ECs3104)

104. beta D-galactose transport via diffusion (extracellular to periplasm) (r_GALBDTEX)
   beta D-Galactose [extracellular] ⇌ beta D-Galactose [periplasm]
   Genes: (ECs0268) or (ECs1012) or (ECs3104)

105. L-galactonate transport via diffusion (extracellular to periplasm) (r_GALCTNLTEX)
   L-Galactonate [extracellular] ⇌ L-Galactonate [periplasm]
   Genes: (ECs3104) or (ECs1012) or (ECs0268)

106. D-galactonate transport via diffusion (extracellular to periplasm) (r_GALCTNTEX)
   D-Galactonate [extracellular] ⇌ D-Galactonate [periplasm]
   Genes: (ECs0268) or (ECs1012) or (ECs3104)

107. D-galactarte transport via diffusion (extracellular to periplasm) (r_GALCTTEX)
   D-Galactarate [extracellular] ⇌ D-Galactarate [periplasm]
   Genes: (ECs0268) or (ECs1012) or (ECs3104)

108. D-galactose transport via diffusion (extracellular to periplasm) (r_GALTEX)
   D-Galactose [extracellular] ⇌ D-Galactose [periplasm]
   Genes: (ECs0268) or (ECs1012) or (ECs3104)

109. Galactitol transport via diffusion (extracellular to periplasm) (r_GALTTEX)
   Galactitol [extracellular] ⇌ Galactitol [periplasm]
   Genes: (ECs0268) or (ECs1012) or (ECs3104)

110. D-galacturonate transport via diffusion (extracellular to periplasm) (r_GALURTEX)
   D-Galacturonate [extracellular] ⇌ D-Galacturonate [periplasm]
   Genes: (ECs0268) or (ECs1012) or (ECs3104)

111. D-glucosamine 6-phosphate transport via diffusion (extracellular to periplasm) (r_GAMAN6PTEX)
   D-Glucosamine 6-phosphate [extracellular] ⇌ D-Glucosamine 6-phosphate [periplasm]
   Genes: (ECs0268) or (ECs1012) or (ECs3104)

112. D-glucosamine transport via diffusion (extracellular to periplasm) (r_GAMTEX)
   D-Glucosamine [extracellular] ⇌ D-Glucosamine [periplasm]
   Genes: (ECs0268) or (ECs1012) or (ECs3104)

113. gamma-butyrobetaine transport via diffusion (extracellular to periplasm) (r_GBBTNTEX)
   gamma-butyrobetaine [extracellular] ⇌ gamma-butyrobetaine [periplasm]
   Genes: (ECs0268) or (ECs1012) or (ECs3104)

114. GDP transport via diffusion (extracellular to periplasm) (r_GDPTEX)
   GDP [extracellular] ⇌ GDP [periplasm]
   Genes: (ECs0268) or (ECs1012) or (ECs3104)

115. D-gluconate transport via diffusion (extracellular to periplasm) (r_GLCNTEX)
   D-Gluconate [extracellular] ⇌ D-Gluconate [periplasm]
   Genes: (ECs0268) or (ECs1012) or (ECs3104)

116. D-glucarate transport via diffusion (extracellular to periplasm) (r_GLCRTEX)
   D-Glucarate [extracellular] ⇌ D-Glucarate [periplasm]
   Genes: (ECs0268) or (ECs1012) or (ECs3104)

117. glucose transport via diffusion (extracellular to periplasm) (r_GLCTEX)
   D-Glucose [extracellular] ⇌ D-Glucose [periplasm]
   Genes: (ECs0268) or (ECs1012) or (ECs3104)

118. D-glucuronate 1-phosphate transport via diffusion (extracellular to periplasm) (r_GLCUR1PTEX)
   D-Glucuronate 1-phosphate [extracellular] ⇌ D-Glucuronate 1-phosphate [periplasm]
   Genes: (ECs0268) or (ECs1012) or (ECs3104)

119. D-glucuronat transport via diffusion (extracellular to periplasm) (r_GLCURTEX)
   D-Glucuronate [extracellular] ⇌ D-Glucuronate [periplasm]
   Genes: (ECs0268) or (ECs1012) or (ECs3104)

120. L-glutamine transport via diffusion (extracellular to periplasm) (r_GLNTEX)
   L-Glutamine [extracellular] ⇌ L-Glutamine [periplasm]
   Genes: (ECs1012) or (ECs3104) or (ECs0268)

121. L-glutamate transport via diffusion (extracellular to periplasm) (r_GLUTEX)
   L-Glutamate [extracellular] ⇌ L-Glutamate [periplasm]
   Genes: (ECs0268) or (ECs1012) or (ECs3104)

122. Glyceraldehyde transport via diffusion (extracellular to periplasm) (r_GLYALDTEX)
   D-Glyceraldehyde [extracellular] ⇌ D-Glyceraldehyde [periplasm]
   Genes: (ECs0268) or (ECs1012) or (ECs3104)